Lactobacillus agilis strain UMNLA4 (Tjmoutinho/Lactobacillus): Sphingolipid metabolism
Organism: Ligilactobacillus agilis
3 reactions and 2 genes.
The model file names no subsystems; reactions are grouped by the subsystem or pathway that their identifiers have in BiGG, VMH, KEGG or MetaCyc, so a group may be only a fragment of its pathway.

1. beta-D-Galactosyl-1,4-beta-D-glucosylceramide galactohydrolase (rxn11567_c), EC 3.2.1.23
   H2O + LacCer <-> Galactose + Glucocerebroside  (cytosol)
   Genes: 1601_._18_._peg_._401

2. Digalactosylceramide galactohydrolase (rxn11587_c), EC 3.2.1.22
   H2O + Digalactosylceramide <-> Galactose + Cerebroside  (cytosol)
   Genes: 1601_._18_._peg_._2085

3. beta-D-Galactosyl-1,4-beta-D-glucosylceramide galactohydrolase (rxn02409_c), EC 3.2.1.23
   H2O + LacCer <-> beta D-Galactose + Glucocerebroside  (cytosol)
   Genes: 1601_._18_._peg_._401

Genes: 1601_._18_._peg_._401, 1601_._18_._peg_._2085